A KEGG organism pathway
Organism: Leishmania sp. Ghana 2012 LV757 (Eukaryotes > Protists > Euglenozoa > Kinetoplasts) (part 1 of 2)
Genes are placed on KEGG's reference pathway by orthology. The organism may not use every step.

Reaction sequence 1:
1) L-Serine <=> O-Acetyl-L-serine. L-Serine + Acetyl-CoA <=> O-Acetyl-L-serine + CoA (R00586, EC 2.3.1.30). Catalysed by serine O-acetyltransferase: GH5_02004 (94177553).
2) O-Acetyl-L-serine + Hydrogen sulfide <=> L-Cysteine. O-Acetyl-L-serine + Hydrogen sulfide <=> L-Cysteine + Acetate (R00897, EC 2.5.1.47). Catalysed by cysteine synthase: GH5_00394 (94176040).

Reaction sequence 2 (genes listed for only part of it):
1) trans,trans-Farnesyl diphosphate <=> Presqualene diphosphate. 2 trans,trans-Farnesyl diphosphate <=> Diphosphate + Presqualene diphosphate (R00702, EC 2.5.1.21). Catalysed by farnesyl-diphosphate farnesyltransferase: GH5_01688 (94177261).
2) Presqualene diphosphate <=> Squalene. Presqualene diphosphate + NADPH + H+ <=> Diphosphate + Squalene + NADP+ (R02872, EC 2.5.1.21). Catalysed by farnesyl-diphosphate farnesyltransferase: GH5_01688.
3) Squalene <=> (S)-2,3-Epoxysqualene. Squalene + Oxygen + [Reduced NADPH---hemoprotein reductase] <=> (S)-2,3-Epoxysqualene + [Oxidized NADPH---hemoprotein reductase] + H2O (R02874, EC 1.14.14.17). Catalysed by squalene monooxygenase: GH5_07904 (94183127).
4) (S)-2,3-Epoxysqualene <=> Lanosterol (R03199, EC 5.4.99.7). Catalysed by lanosterol synthase: GH5_08110 (94183324).
5) Lanosterol <=> 4,4-Dimethyl-5alpha-cholesta-8,14,24-trien-3beta-ol. Lanosterol + 3 [Reduced NADPH---hemoprotein reductase] + 3 Oxygen <=> 4,4-Dimethyl-5alpha-cholesta-8,14,24-trien-3beta-ol + Formate + 3 [Oxidized NADPH---hemoprotein reductase] + 4 H2O (R05640, EC 1.14.14.154). Catalysed by sterol 14alpha-demethylase: GH5_06673 (94181965).
6) 4,4-Dimethyl-5alpha-cholesta-8,14,24-trien-3beta-ol <=> 14-Demethyllanosterol. 14-Demethyllanosterol + NADP+ <=> 4,4-Dimethyl-5alpha-cholesta-8,14,24-trien-3beta-ol + NADPH + H+ (R05639, EC 1.3.1.70). Catalysed by Delta14-sterol reductase: GH5_03208 (94178698).
7) 14-Demethyllanosterol <=> 4alpha-Methylzymosterol-4-carboxylate. Reaction R07509. No gene is listed for this step.
8) 4alpha-Methylzymosterol-4-carboxylate <=> 3-Keto-4-methylzymosterol. Reaction R07494. No gene is listed for this step.
9) 3-Keto-4-methylzymosterol <=> 4alpha-Methylzymosterol. Reaction R07495. No gene is listed for this step.
10) 4alpha-Methylzymosterol <=> 4alpha-Carboxy-5alpha-cholesta-8,24-dien-3beta-ol. Reaction R12403. No gene is listed for this step.
11) 4alpha-Carboxy-5alpha-cholesta-8,24-dien-3beta-ol <=> Zymosterone. Reaction R12404. No gene is listed for this step.
12) Zymosterone <=> Zymosterol. Reaction R12405. No gene is listed for this step.
13) Zymosterol <=> Fecosterol. S-Adenosyl-L-methionine + Zymosterol <=> S-Adenosyl-L-homocysteine + Fecosterol (R04427, EC 2.1.1.41). Catalysed by sterol 24-C-methyltransferase: GH5_00259 (94175909), GH5_00260 (94175910).
14) Fecosterol <=> Episterol (R07497). Catalysed by C-8 sterol isomerase: GH5_03786 (94179248).
15) Episterol <=> 5-Dehydroepisterol. Episterol + 2 Ferrocytochrome b5 + Oxygen + 2 H+ <=> 5-Dehydroepisterol + 2 Ferricytochrome b5 + 2 H2O (R07491, EC 1.14.19.20). Catalysed by Delta7-sterol 5-desaturase: GH5_05474 (94180845).
16) 5-Dehydroepisterol <=> Ergosta-5,7,22,24(28)-tetraen-3beta-ol. Reaction R07506. No gene is listed for this step.
17) Ergosta-5,7,22,24(28)-tetraen-3beta-ol <=> Ergosterol. Ergosterol + NADP+ <=> Ergosta-5,7,22,24(28)-tetraen-3beta-ol + NADPH + H+ (R05641, EC 1.3.1.71). Catalysed by Delta24(24(1))-sterol reductase: GH5_02245 (94177784).
18) Ergosterol => Vitamin D2. Ergosterol + hn <=> Vitamin D2 (R03677). Non-enzymatic.

Reaction sequence 3 (genes listed for only part of it):
1) Acetyl-CoA <=> Acetoacetyl-CoA. 2 Acetyl-CoA <=> CoA + Acetoacetyl-CoA (R00238, EC 2.3.1.16). Catalysed by acetyl-CoA acyltransferase: GH5_05402 (94180777).
2) Acetoacetyl-CoA + Acetyl-CoA <=> (S)-3-Hydroxy-3-methylglutaryl-CoA. Reaction R01978. No gene is listed for this step.
3) (S)-3-Hydroxy-3-methylglutaryl-CoA <=> (R)-Mevalonate. (R)-Mevalonate + CoA + 2 NADP+ <=> (S)-3-Hydroxy-3-methylglutaryl-CoA + 2 NADPH + 2 H+ (R02082, EC 1.1.1.34). Catalysed by hydroxymethylglutaryl-CoA reductase (NADPH): GH5_02888 (94178389).
4) (R)-Mevalonate <=> (R)-5-Phosphomevalonate. ATP + (R)-Mevalonate <=> ADP + (R)-5-Phosphomevalonate (R02245, EC 2.7.1.36). Catalysed by mevalonate kinase: GH5_01398 (94177000).
5) (R)-5-Phosphomevalonate <=> (R)-5-Diphosphomevalonate. ATP + (R)-5-Phosphomevalonate <=> ADP + (R)-5-Diphosphomevalonate (R03245, EC 2.7.4.2). Catalysed by phosphomevalonate kinase: GH5_06415 (94181724).
6) (R)-5-Diphosphomevalonate <=> Isopentenyl diphosphate. ATP + (R)-5-Diphosphomevalonate <=> ADP + Orthophosphate + Isopentenyl diphosphate + CO2 (R01121, EC 4.1.1.33). Catalysed by diphosphomevalonate decarboxylase: GH5_07016 (94182285).
7) Isopentenyl diphosphate <=> Dimethylallyl diphosphate (R01123, EC 5.3.3.2). Catalysed by isopentenyl-diphosphate Delta-isomerase: GH5_01337 (94176942).

Reaction sequence 4 (genes listed for only part of it):
1) Acetyl-CoA + Oxaloacetate <=> Citrate. Citrate + CoA <=> Acetyl-CoA + H2O + Oxaloacetate (R00351, EC 2.3.3.1). Catalysed by citrate synthase: GH5_07085 (94182353), GH5_07086 (94182354).
2) Citrate <=> cis-Aconitate. Citrate <=> cis-Aconitate + H2O (R01325, EC 4.2.1.3). Catalysed by aconitate hydratase: GH5_07065 (94182333).
3) cis-Aconitate <=> Isocitrate. Isocitrate <=> cis-Aconitate + H2O (R01900, EC 4.2.1.3). Catalysed by aconitate hydratase: GH5_07065.
4) Isocitrate <=> Glyoxylate. Reaction R00479. No gene is listed for this step.
5) Acetyl-CoA + Glyoxylate => (S)-Malate. Reaction R00472 or R00473 then R10612. No gene is listed for this step.
6) (S)-Malate <=> Oxaloacetate. (S)-Malate + NAD+ <=> Oxaloacetate + NADH + H+ (R00342, EC 1.1.1.37). Catalysed by malate dehydrogenase: GH5_04181 (94179630); malate dehydrogenase: GH5_01759 (94177322), GH5_01760 (94177323), GH5_01761 (94177324), GH5_01762 (94177325), GH5_07413 (94182666).

Reaction sequence 5 (genes listed for only part of it):
1) L-Aspartate <=> 4-Phospho-L-aspartate. Reaction R00480. No gene is listed for this step.
2) 4-Phospho-L-aspartate <=> L-Aspartate 4-semialdehyde. Reaction R02291. No gene is listed for this step.
3) L-Aspartate 4-semialdehyde <=> L-Homoserine. L-Homoserine + NAD+ <=> L-Aspartate 4-semialdehyde + NADH + H+ (R01773, EC 1.1.1.3). Catalysed by homoserine dehydrogenase: GH5_06459 (94181762). Alternatively: L-Homoserine + NADP+ <=> L-Aspartate 4-semialdehyde + NADPH + H+ (R01775, EC 1.1.1.3). Catalysed by homoserine dehydrogenase: GH5_06459.
4) L-Homoserine <=> O-Phospho-L-homoserine. ATP + L-Homoserine <=> ADP + O-Phospho-L-homoserine (R01771, EC 2.7.1.39). Catalysed by homoserine kinase: GH5_02877 (94178378).
5) O-Phospho-L-homoserine <=> L-Threonine. O-Phospho-L-homoserine + H2O <=> L-Threonine + Orthophosphate (R01466, EC 4.2.3.1). Catalysed by threonine synthase: GH5_05553 (94180922).

Reaction sequence 6 (genes listed for only part of it):
1) Dimethylallyl diphosphate + Isopentenyl diphosphate <=> Geranyl diphosphate. Dimethylallyl diphosphate + Isopentenyl diphosphate <=> Diphosphate + Geranyl diphosphate (R01658, EC 2.5.1.1). Catalysed by farnesyl diphosphate synthase: GH5_03529 (94179006).
2) Geranyl diphosphate + Isopentenyl diphosphate <=> trans,trans-Farnesyl diphosphate. Geranyl diphosphate + Isopentenyl diphosphate <=> Diphosphate + trans,trans-Farnesyl diphosphate (R02003, EC 2.5.1.10). Catalysed by farnesyl diphosphate synthase: GH5_03529.
3) trans,trans-Farnesyl diphosphate + Isopentenyl diphosphate <=> Geranylgeranyl diphosphate. Reaction R02061. No gene is listed for this step.

Further reactions:
  Cycloartenol <=> 24-Methylidenecycloartanol. Cycloartenol + S-Adenosyl-L-methionine <=> 24-Methylidenecycloartanol + S-Adenosyl-L-homocysteine (R07481, EC 2.1.1.41). Catalysed by sterol 24-C-methyltransferase: GH5_00259, GH5_00260.
  Obtusifoliol <=> 4alpha-Methyl-5alpha-ergosta-8,14,24(28)-trien-3beta-ol. Obtusifoliol + 3 [Reduced NADPH---hemoprotein reductase] + 3 Oxygen <=> 4alpha-Methyl-5alpha-ergosta-8,14,24(28)-trien-3beta-ol + Formate + 3 [Oxidized NADPH---hemoprotein reductase] + 4 H2O (R05731, EC 1.14.14.154). Catalysed by sterol 14alpha-demethylase: GH5_06673.
  4alpha-Methyl-5alpha-ergosta-8,14,24(28)-trien-3beta-ol <=> 4alpha-Methylfecosterol. 4alpha-Methyl-5alpha-ergosta-8,14,24(28)-trien-3beta-ol + NADPH + H+ <=> 4alpha-Methylfecosterol + NADP+ (R07483, EC 1.3.1.70). Catalysed by Delta14-sterol reductase: GH5_03208.
  Delta7-Avenasterol <=> 5-Dehydroavenasterol. Delta7-Avenasterol + 2 Ferrocytochrome b5 + Oxygen + 2 H+ <=> 5-Dehydroavenasterol + 2 Ferricytochrome b5 + 2 H2O (R07486, EC 1.14.19.20). Catalysed by Delta7-sterol 5-desaturase: GH5_05474.
  3-Oxo-OPC8-CoA <=> OPC6-CoA. OPC6-CoA + Acetyl-CoA <=> CoA + 3-Oxo-OPC8-CoA (R07891, EC 2.3.1.16). Catalysed by acetyl-CoA acyltransferase: GH5_05402.
  3-Oxo-OPC6-CoA <=> OPC4-CoA. OPC4-CoA + Acetyl-CoA <=> CoA + 3-Oxo-OPC6-CoA (R07895, EC 2.3.1.16). Catalysed by acetyl-CoA acyltransferase: GH5_05402.
  3-Oxo-OPC4-CoA <=> (+)-7-Isojasmonic acid CoA. (+)-7-Isojasmonic acid CoA + Acetyl-CoA <=> CoA + 3-Oxo-OPC4-CoA (R07899, EC 2.3.1.16). Catalysed by acetyl-CoA acyltransferase: GH5_05402.
  3-Methyl-2-oxobutanoic acid <=> L-Valine. L-Valine + 2-Oxoglutarate <=> 3-Methyl-2-oxobutanoic acid + L-Glutamate (R01214, EC 2.6.1.42). Catalysed by branched-chain amino acid aminotransferase: GH5_04684 (94180108).
  (S)-3-Methyl-2-oxopentanoic acid <=> L-Isoleucine. L-Isoleucine + 2-Oxoglutarate <=> (S)-3-Methyl-2-oxopentanoic acid + L-Glutamate (R02199, EC 2.6.1.42). Catalysed by branched-chain amino acid aminotransferase: GH5_04684.
  L-Glutamate <=> L-Glutamyl-tRNA(Glu). tRNA(Glu) + L-Glutamate + ATP <=> L-Glutamyl-tRNA(Glu) + Diphosphate + AMP (R05578, EC 6.1.1.17). Catalysed by glutamyl-tRNA synthetase: GH5_02894 (94178395).
  Coproporphyrinogen III <=> Protoporphyrinogen IX. Coproporphyrinogen III + Oxygen <=> Protoporphyrinogen IX + 2 CO2 + 2 H2O (R03220, EC 1.3.3.3). Catalysed by coproporphyrinogen III oxidase: GH5_08179 (94183391).
  Protoporphyrinogen IX <=> Protoporphyrin. Protoporphyrinogen IX + 3 Quinone <=> Protoporphyrin + 3 Hydroquinone (R09489, EC 1.3.5.3). Catalysed by menaquinone-dependent protoporphyrinogen oxidase: GH5_08181 (94183393).
  Protoporphyrin <=> Heme. Protoporphyrin + Fe2+ <=> Heme + 2 H+ (R00310, EC 4.98.1.1). Catalysed by protoporphyrin/coproporphyrin ferrochelatase: GH5_06869 (94182149).
  Glycine <=> L-Serine. 5,10-Methylenetetrahydrofolate + Glycine + H2O <=> Tetrahydrofolate + L-Serine (R00945, EC 2.1.2.1). Catalysed by glycine hydroxymethyltransferase: GH5_04125 (94179576), GH5_05655 (94181013).
  Glycine <=> Ammonia. Glycine + Tetrahydrofolate + NAD+ <=> 5,10-Methylenetetrahydrofolate + Ammonia + CO2 + NADH + H+ (R01221, EC 1.4.1.27). Catalysed by glycine cleavage system P protein (glycine dehydrogenase): GH5_05000 (94180411); dihydrolipoyl dehydrogenase: GH5_01626 (94177205), GH5_01643 (94177220), GH5_01656 (94177232), GH5_03317 (94178805), GH5_03755 (94179218); glycine cleavage system T protein (aminomethyltransferase): GH5_00419 (94176064); glycine cleavage system H protein: GH5_01276 (94176883).
  Riboflavin <=> FMN. ATP + Riboflavin <=> ADP + FMN (R00549, EC 2.7.1.26). Catalysed by riboflavin kinase: GH5_01103 (94176718).
  FMN <=> FAD. ATP + FMN <=> Diphosphate + FAD (R00161, EC 2.7.7.2). Catalysed by FAD synthetase: GH5_03887 (94179344).
  2-Methoxy-6-all-trans-polyprenyl-1,4-benzoquinol <=> 5-Methoxy-2-methyl-3-(all-trans-polyprenyl)benzene-1,4-diol. S-Adenosyl-L-methionine + 2-Methoxy-6-all-trans-polyprenyl-1,4-benzoquinol <=> S-Adenosyl-L-homocysteine + 5-Methoxy-2-methyl-3-(all-trans-polyprenyl)benzene-1,4-diol (R09737, EC 2.1.1.201). Catalysed by 2-methoxy-6-polyprenyl-1,4-benzoquinol methylase: GH5_00582 (94176221).
  D-Fructose 6-phosphate <=> D-Mannose 6-phosphate. D-Mannose 6-phosphate <=> D-Fructose 6-phosphate (R00772, EC 5.3.1.8). Catalysed by mannose-6-phosphate isomerase: GH5_03124 (94178616).
  D-Mannose 6-phosphate <=> D-Mannose 1-phosphate (R01818, EC 5.4.2.8). Catalysed by phosphomannomutase: GH5_00207 (94175858).
  D-Mannose 1-phosphate <=> GDP-mannose. GTP + D-Mannose 1-phosphate <=> Diphosphate + GDP-mannose (R00885, EC 2.7.7.13). Catalysed by mannose-1-phosphate guanylyltransferase: GH5_05323 (94180701).
  L-Methionine <=> S-Adenosyl-L-methionine. Orthophosphate + Diphosphate + S-Adenosyl-L-methionine <=> ATP + L-Methionine + H2O (R00177, EC 2.5.1.6). Catalysed by S-adenosylmethionine synthetase: GH5_02924 (94178423).
  Ammonia <=> L-Glutamine. ATP + L-Glutamate + Ammonia <=> ADP + Orthophosphate + L-Glutamine (R00253, EC 6.3.1.2). Catalysed by glutamine synthetase: GH5_08078 (94183294).
  L-Citrulline <=> N-(L-Arginino)succinate. ATP + L-Citrulline + L-Aspartate <=> AMP + Diphosphate + N-(L-Arginino)succinate (R01954, EC 6.3.4.5). Catalysed by argininosuccinate synthase: GH5_05343 (94180719).
  Phenylpyruvate <=> L-Phenylalanine. L-Phenylalanine + 2-Oxoglutarate <=> Phenylpyruvate + L-Glutamate (R00694, EC 2.6.1.1, 2.6.1.5). Catalysed by tyrosine aminotransferase: GH5_00252 (94175902), GH5_00254 (94175904), GH5_00255 (94175905); aspartate aminotransferase, cytoplasmic: GH5_00852 (94176481); aspartate aminotransferase, mitochondrial: GH5_04785 (94180205).
  trans,trans-Farnesyl diphosphate <=> S-Farnesyl protein. trans,trans-Farnesyl diphosphate + Protein-cysteine <=> S-Farnesyl protein + Diphosphate (R09844, EC 2.5.1.58). Catalysed by protein farnesyltransferase subunit beta: GH5_05150 (94180552); protein farnesyltransferase/geranylgeranyltransferase type-1 subunit alpha: GH5_03767 (94179230).
  S-Farnesyl protein <=> Protein C-terminal S-farnesyl-L-cysteine. S-Farnesyl protein + H2O <=> Protein C-terminal S-farnesyl-L-cysteine + Peptide (R09845, EC 3.4.24.84). Catalysed by STE24 endopeptidase: GH5_04476 (94179908); intramembrane prenyl-peptidase: GH5_05302 (94180682).
  Protein C-terminal S-farnesyl-L-cysteine <=> Protein C-terminal S-farnesyl-L-cysteine methyl ester. S-Adenosyl-L-methionine + Protein C-terminal S-farnesyl-L-cysteine <=> S-Adenosyl-L-homocysteine + Protein C-terminal S-farnesyl-L-cysteine methyl ester (R04496, EC 2.1.1.100). Catalysed by protein-S-isoprenylcysteine O-methyltransferase: GH5_01087 (94176705).
  Lanosterol <=> 4,4-Dimethyl-5alpha-cholesta-8,14,24-trien-3beta-ol. Lanosterol + 6 Reduced ferredoxin + 6 H+ + 3 Oxygen <=> 4,4-Dimethyl-5alpha-cholesta-8,14,24-trien-3beta-ol + Formate + 6 Oxidized ferredoxin + 4 H2O (R12323, EC 1.14.15.36). Catalysed by sterol 14alpha-demethylase: GH5_06673.
  Acetyl-CoA <=> Malonyl-CoA. ATP + Acetyl-CoA + HCO3- <=> ADP + Orthophosphate + Malonyl-CoA (R00742, EC 6.4.1.2). Catalysed by acetyl-CoA carboxylase / biotin carboxylase 1: GH5_01692 (94177264).
  Acetaldehyde <=> Acetate. Acetaldehyde + NAD+ + H2O <=> Acetate + NADH + H+ (R00710, EC 1.2.1.3). Catalysed by aldehyde dehydrogenase (NAD+): GH5_04328 (94179769).
  Acetate <=> Acetyl-CoA. ATP + Acetate + CoA <=> AMP + Diphosphate + Acetyl-CoA (R00235, EC 6.2.1.1). Catalysed by acetyl-CoA synthetase: GH5_05374 (94180749), GH5_05404 (94180779).
  Propanoyl-CoA + Acetyl-CoA <=> 2-Methylacetoacetyl-CoA. Propanoyl-CoA + Acetyl-CoA <=> CoA + 2-Methylacetoacetyl-CoA (R00927, EC 2.3.1.16). Catalysed by acetyl-CoA acyltransferase: GH5_05402.
  Very-long-chain acyl-CoA + Malonyl-CoA <=> Very-long-chain 3-oxoacyl-CoA. Very-long-chain acyl-CoA + Malonyl-CoA <=> Very-long-chain 3-oxoacyl-CoA + CO2 + CoA (R10825, EC 2.3.1.199). Catalysed by elongation of very long chain fatty acids protein 6: GH5_05583 (94180947); elongation of very long chain fatty acids protein 4: GH5_03079 (94178571).
  Malonyl-CoA <=> Dodecanoyl-[acyl-carrier protein]. Malonyl-CoA + Acetyl-CoA <=> Dodecanoyl-[acyl-carrier protein] (R11671). Catalysed by 3-oxoacyl-[acyl-carrier protein] reductase: GH5_04732 (94180154).
  L-Aspartate <=> Oxaloacetate. L-Aspartate + 2-Oxoglutarate <=> Oxaloacetate + L-Glutamate (R00355, EC 2.6.1.1). Catalysed by aspartate aminotransferase, cytoplasmic: GH5_00852; aspartate aminotransferase, mitochondrial: GH5_04785.
  Oxaloacetate <=> Phosphoenolpyruvate. ATP + Oxaloacetate <=> ADP + Phosphoenolpyruvate + CO2 (R00341, EC 4.1.1.49). Catalysed by phosphoenolpyruvate carboxykinase (ATP): GH5_04656 (94180081), GH5_04657 (94180082), GH5_04658 (94180083).
  Pyruvate <=> Phosphoenolpyruvate. ATP + Pyruvate <=> ADP + Phosphoenolpyruvate (R00200, EC 2.7.1.40). Catalysed by pyruvate kinase: GH5_00769 (94176405), GH5_00770 (94176406), GH5_00771 (94176407), GH5_07617 (94182855).
  Pyruvate <=> Acetyl-CoA. Pyruvate + CoA + NAD+ <=> Acetyl-CoA + CO2 + NADH + H+ (R00209, EC 1.2.1.104). Catalysed by pyruvate dehydrogenase E1 component subunit alpha: GH5_07152 (94182414); pyruvate dehydrogenase E1 component subunit beta: GH5_04393 (94179830); dihydrolipoyl dehydrogenase: GH5_01626, GH5_01643, GH5_01656, GH5_03317, GH5_03755; pyruvate dehydrogenase E2 component (dihydrolipoyllysine-residue acetyltransferase): GH5_00288 (94175937).
  L-Tyrosine <=> 3-(4-Hydroxyphenyl)pyruvate. L-Tyrosine + 2-Oxoglutarate <=> 3-(4-Hydroxyphenyl)pyruvate + L-Glutamate (R00734, EC 2.6.1.1, 2.6.1.5). Catalysed by tyrosine aminotransferase: GH5_00252, GH5_00254, GH5_00255; aspartate aminotransferase, cytoplasmic: GH5_00852; aspartate aminotransferase, mitochondrial: GH5_04785.
  Menaquinone <=> 2,3-Epoxymenaquinone. 2,3-Epoxymenaquinone + Dithiothreitol <=> Menaquinone + Oxidized dithiothreitol + H2O (R09992, EC 1.17.4.4). Catalysed by vitamin-K-epoxide reductase (warfarin-sensitive): GH5_04700 (94180124).
  Phylloquinone <=> Vitamin K1 epoxide. Phylloquinone + Oxidized dithiothreitol + H2O <=> Vitamin K1 epoxide + Dithiothreitol (R03511, EC 1.17.4.4). Catalysed by vitamin-K-epoxide reductase (warfarin-sensitive): GH5_04700.
  2-Oxoglutarate <=> Succinyl-CoA. 2-Oxoglutarate + CoA + NAD+ <=> Succinyl-CoA + CO2 + NADH + H+ (R08549, EC 1.2.1.105). Catalysed by 2-oxoglutarate dehydrogenase E1 component: GH5_00381 (94176027), GH5_04559 (94179988); dihydrolipoyl dehydrogenase: GH5_01626, GH5_01643, GH5_01656, GH5_03317, GH5_03755; 2-oxoglutarate dehydrogenase E2 component (dihydrolipoamide succinyltransferase): GH5_04135 (94179586).
  L-Glutamate <=> L-Glutamyl 5-phosphate. ATP + L-Glutamate <=> ADP + L-Glutamyl 5-phosphate (R00239, EC 2.7.2.11). Catalysed by glutamate 5-kinase: GH5_05304 (94180684), GH5_06083 (94181419).
  Heme <=> Heme O. Heme + H2O + trans,trans-Farnesyl diphosphate <=> Heme O + Diphosphate (R07411, EC 2.5.1.141). Catalysed by heme o synthase: GH5_05508 (94180879).
  Heme O <=> Heme A. Heme O + H2O + 2 Acceptor <=> Heme A + 2 Reduced acceptor (R07412, EC 1.17.99.9). Catalysed by heme a synthase: GH5_04167 (94179616).
  3-Phospho-D-glycerate <=> 3-Phospho-D-glyceroyl phosphate. ATP + 3-Phospho-D-glycerate <=> ADP + 3-Phospho-D-glyceroyl phosphate (R01512, EC 2.7.2.3). Catalysed by phosphoglycerate kinase: GH5_02909 (94178408), GH5_05919 (94181267), GH5_05920 (94181268).
  L-Serine <=> Pyruvate. L-Serine <=> Pyruvate + Ammonia (R00220, EC 4.3.1.19). Catalysed by threonine dehydratase: GH5_07600 (94182840).
  L-Serine <=> L-Cysteine. L-Serine + Hydrogen sulfide <=> L-Cysteine + H2O (R00891, EC 4.2.1.22). Catalysed by cystathionine beta-synthase: GH5_06735 (94182022).
  L-Serine <=> L-Cystathionine. L-Serine + L-Homocysteine <=> L-Cystathionine + H2O (R01290, EC 4.2.1.22). Catalysed by cystathionine beta-synthase: GH5_06735.
  L-Cystathionine <=> L-Homocysteine. L-Cystathionine + H2O <=> L-Homocysteine + Ammonia + Pyruvate (R01286, EC 4.4.1.13). Catalysed by kynurenine---oxoglutarate transaminase / cysteine-S-conjugate beta-lyase / glutamine---phenylpyruvate transaminase: GH5_02336 (94177855); cysteine-S-conjugate beta-lyase: GH5_05565 (94180932).
  L-Homocysteine <=> L-Methionine. 5-Methyltetrahydrofolate + L-Homocysteine <=> Tetrahydrofolate + L-Methionine (R00946, EC 2.1.1.13). Catalysed by 5-methyltetrahydrofolate--homocysteine methyltransferase: GH5_06439 (94181745).
  2-Oxo-5-methylthiopentanoic acid <=> Homomethionine. 2-Oxo-5-methylthiopentanoic acid + L-Amino acid <=> Homomethionine + 2-Oxo acid (R08622, EC 2.6.1.-). Catalysed by branched-chain amino acid aminotransferase: GH5_04684.
  L-Homocysteine <=> L-Methionine. 5-Methyltetrahydropteroyltri-L-glutamate + L-Homocysteine <=> Tetrahydropteroyltri-L-glutamate + L-Methionine (R04405, EC 2.1.1.14). Catalysed by 5-methyltetrahydropteroyltriglutamate--homocysteine methyltransferase: GH5_03859 (94179316).
  2-Phospho-D-glycerate <=> Phosphoenolpyruvate. 2-Phospho-D-glycerate <=> Phosphoenolpyruvate + H2O (R00658, EC 4.2.1.11). Catalysed by enolase 1/2/3: GH5_03358 (94178846), GH5_05638 (94180997), GH5_05639 (94180998).
  2-Phospho-D-glycerate <=> 3-Phospho-D-glycerate (R01518, EC 5.4.2.12). Catalysed by 2,3-bisphosphoglycerate-independent phosphoglycerate mutase: GH5_00722 (94176358).
  L-Proline <=> (S)-1-Pyrroline-5-carboxylate. L-Proline + NAD+ <=> (S)-1-Pyrroline-5-carboxylate + NADH + H+ (R01248, EC 1.5.1.2). Catalysed by pyrroline-5-carboxylate reductase: GH5_07910 (94183133).

Name of this pathway: Biosynthesis of secondary metabolites - Leishmania sp. Ghana 2012 LV757
KEGG pathway leis01110
Class: Pathway map
